Klebsiella_variicola_Metacyc (JunGeng/Microbiota-D3): chitin derivatives degradation
Organism: Klebsiella variicola
5 reactions and 5 genes.

1. glucosamine kinase (GLUCOSAMINE-KINASE-RXN), EC 2.7.1.8
   ATP + GLUM -> ADP + D-Glucosamine phosphate + H+  (system)
   Genes: WP_012540954.1

2. glucosamine 6-phosphate isomerase;glucosamine-6-phosphate deaminase (GLUCOSAMINE-6-P-DEAMIN-RXN), EC 3.5.99.6
   alpha-D-glucosamine 6-phosphate + H2O <-> ammonium + beta-D-fructofuranose 6-phosphate  (system)
   Genes: WP_040973922.1

3. chitobiose transport;transport of N,N'-diacetyl-chitobiose (TRANS-RXN0-445)
   ->
   Genes: WP_040973927.1

4. N-acetylglucosamine kinase;N-acetyl-D-glucosamine kinase (N-ACETYLGLUCOSAMINE-KINASE-RXN), EC 2.7.1.59
   ATP + N-Acetyl-D-glucosamine -> ADP + N-Acetyl-D-glucosamine 6-phosphate + H+  (system)
   Genes: WP_008806006.1

5. N-acetylglucosamine-6-phosphate deacetylase (NAG6PDEACET-RXN), EC 3.5.1.25
   N-Acetyl-D-glucosamine 6-phosphate + H2O -> acetate + D-Glucosamine phosphate  (system)
   Genes: WP_012542447.1